Pathway: Starch and sucrose metabolism - Yersinia pseudotuberculosis IP 32953 (serotype 1)
KEGG pathway ypo00500
Organism: Yersinia pseudotuberculosis IP 32953 (serotype 1) (Prokaryotes > Bacteria > Enterobacteria > Yersinia)
Derived from the reference map by orthology, which does not show that the pathway is active here.
Class: Metabolism > Carbohydrate metabolism

Glycogen biosynthesis, glucose-1P => glycogen/starch (module M00854, complete in this genome)
(1) D-Glucose 1-phosphate => UDP-glucose. UTP + D-Glucose 1-phosphate <=> Diphosphate + UDP-glucose (R00289, EC 2.7.7.9). Catalysed by UTP--glucose-1-phosphate uridylyltransferase: galU (BZ17_963), galU (BZ17_964).
(2) UDP-glucose => Amylose. Reaction R00292. No gene is listed for this step.
(3) From the substrate of step 1: D-Glucose 1-phosphate => ADP-glucose. ATP + D-Glucose 1-phosphate <=> Diphosphate + ADP-glucose (R00948, EC 2.7.7.27). Catalysed by glucose-1-phosphate adenylyltransferase: glgC (BZ17_2800).
(4) ADP-glucose => Amylose. ADP-glucose + Amylose <=> ADP + Amylose (R02421, EC 2.4.1.21). Catalysed by starch synthase: glgA (BZ17_2801).
(5) Amylose <=> Starch (R02110, EC 2.4.1.18). Catalysed by 1,4-alpha-glucan branching enzyme: glgB (BZ17_2798).

Glycogen degradation, glycogen => glucose-6P (module M00855, complete in this genome)
(1) Starch => D-Glucose 1-phosphate. Starch + Orthophosphate <=> Amylose + D-Glucose 1-phosphate (R02111, EC 2.4.1.1). Catalysed by glycogen phosphorylase: glgP (BZ17_2802), glgP (BZ17_2810); 4-alpha-glucanotransferase: malQ (BZ17_2811); glycogen debranching enzyme: glgX (BZ17_2799).
(2) D-Glucose 1-phosphate <=> D-Glucose 6-phosphate (R08639, EC 5.4.2.2). Catalysed by phosphoglucomutase: pgm (BZ17_3705).

Further reactions
  D-Glucose 1-phosphate => CDP-glucose. CTP + D-Glucose 1-phosphate <=> Diphosphate + CDP-glucose (R00956, EC 2.7.7.33). Catalysed by glucose-1-phosphate cytidylyltransferase: rfbF (BZ17_1549).
  D-Glucose => D-Glucose 6-phosphate. ATP + D-Glucose <=> ADP + D-Glucose 6-phosphate (R00299, EC 2.7.1.2). Catalysed by glucokinase: glk (BZ17_3937).
  D-Glucose 6-phosphate <=> D-Fructose 6-phosphate (R00771, EC 5.3.1.9). Catalysed by glucose-6-phosphate isomerase: pgi (BZ17_2949).
  alpha,alpha'-Trehalose 6-phosphate => D-Glucose + D-Glucose 6-phosphate. H2O + alpha,alpha'-Trehalose 6-phosphate <=> D-Glucose + D-Glucose 6-phosphate (R00837, EC 3.2.1.93). Catalysed by trehalose-6-phosphate hydrolase: treC (BZ17_3064).
  alpha,alpha-Trehalose => alpha,alpha'-Trehalose 6-phosphate. alpha,alpha-Trehalose + Protein N(pi)-phospho-L-histidine <=> alpha,alpha'-Trehalose 6-phosphate + Protein histidine (R02780, EC 2.7.1.201). Catalysed by sugar PTS system EIIA component: crr (BZ17_3913); trehalose PTS system EIIBC or EIIBCA component: treP (BZ17_3065).
  Cellobiose => D-Glucose. Cellobiose + H2O <=> 2 D-Glucose (R00306, EC 3.2.1.21). Catalysed by beta-glucosidase: bglB (BZ17_1492), BZ17_3166.
  Cellobiose => 6-Phospho-beta-D-glucosyl-(1,4)-D-glucose. Protein N(pi)-phospho-L-histidine + Cellobiose <=> Protein histidine + 6-Phospho-beta-D-glucosyl-(1,4)-D-glucose (R11172, EC 2.7.1.205). Catalysed by cellobiose PTS system EIIA component: chbA (BZ17_3699); cellobiose PTS system EIIB component: chbB (BZ17_3697); cellobiose PTS system EIIC component: celB (BZ17_3698).
  6-Phospho-beta-D-glucosyl-(1,4)-D-glucose => D-Glucose 6-phosphate + D-Glucose. 6-Phospho-beta-D-glucosyl-(1,4)-D-glucose + H2O <=> D-Glucose + D-Glucose 6-phosphate (R00839, EC 3.2.1.86). Catalysed by 6-phospho-beta-glucosidase: BZ17_2851; 6-phospho-beta-glucosidase: BZ17_1233.
  Cellodextrin => Cellobiose + D-Glucose. Cellodextrin + (n-2) H2O <=> (n-2) D-Glucose + Cellobiose (R02887, EC 3.2.1.21). Catalysed by beta-glucosidase: bglB, BZ17_3166.
  Starch <=> Dextrin + Maltose (R02112, EC 3.2.1.1). Catalysed by alpha-amylase: BZ17_2672.
  Maltose => D-Glucose. Maltose + H2O <=> 2 D-Glucose (R00028, EC 3.2.1.20). Catalysed by alpha-glucosidase: BZ17_1625, BZ17_3525.
  Maltose => Maltose 6'-phosphate. Protein N(pi)-phospho-L-histidine + Maltose <=> Protein histidine + Maltose 6'-phosphate (R04111, EC 2.7.1.208). Catalysed by sugar PTS system EIIA component: crr.
  Maltose => D-Glucose + Amylose. Amylose + n D-Glucose <=> n Maltose (R05196, EC 2.4.1.25). Catalysed by 4-alpha-glucanotransferase: malQ.
  Maltodextrin => Maltose. Maltodextrin + H2O <=> Maltose (R11262, EC 3.2.1.1). Catalysed by alpha-amylase: BZ17_2672.
  Sucrose => D-Glucose + D-Fructose. Sucrose + H2O <=> D-Fructose + D-Glucose (R00801, EC 3.2.1.20). Catalysed by alpha-glucosidase: BZ17_1625, BZ17_3525.
  D-Fructose => D-Fructose 6-phosphate. ATP + D-Fructose <=> ADP + D-Fructose 6-phosphate (R00760, EC 2.7.1.4). Catalysed by fructokinase: BZ17_1633.
  beta-D-Glucoside => D-Glucose. beta-D-Glucoside + H2O <=> D-Glucose + ROH (R03527, EC 3.2.1.21). Catalysed by beta-glucosidase: bglB, BZ17_3166.

Modules complete in this genome
  Glycogen degradation, glycogen => glucose-6P (M00855)
  Glycogen biosynthesis, glucose-1P => glycogen/starch (M00854)
